One subsystem of Path2Models BMID000000142777, a genome-scale metabolic model of Yersinia pestis bv. Medievalis (strain Harbin 35): 15 reactions and 13 genes.
The model assigns no subsystems; reactions are grouped by the KEGG pathway of their KEGG reaction, so a group may be only a fragment of its pathway. Arrows are two-way because the pipeline did not curate directions.

- ATP + L-aspartate(1-) <=> 4-phosphonato-L-aspartic acid(2-) + ADP in the intracellular. ATP:L-aspartate 4-phosphotransferase (EC 2.7.2.4), encoded by YPC_0032 or YPC_0282.
- H(+) + 4-phosphonato-L-aspartic acid(2-) + NADPH <=> L-aspartate 4-semialdehyde + NADP(+) + phosphate in the intracellular. L-Aspartate-4-semialdehyde:NADP+ oxidoreductase (phosphorylating) (EC 1.2.1.11), encoded by YPC_4450.
- H(+) + NADH(2-) + L-aspartate 4-semialdehyde <=> L-homoserine zwitterion + NAD(+) in the intracellular. L-Homoserine:NAD+ oxidoreductase (EC 1.1.1.3), encoded by YPC_0282.
- H(+) + L-aspartate 4-semialdehyde + NADPH <=> L-homoserine zwitterion + NADP(+) in the intracellular. L-homoserine:NADP+ oxidoreductase (EC 1.1.1.3), encoded by YPC_0282.
- H(+) + NADPH + (S)-2,3-dihydrodipicolinate <=> (S)-2,3,4,5-tetrahydrodipicolinate(2-) + NADP(+) in the intracellular. 2,3,4,5-Tetrahydrodipicolinate:NADP+ oxidoreductase (EC 1.3.1.26), encoded by YPC_4106.
- H(+) + NADH(2-) + (S)-2,3-dihydrodipicolinate <=> (S)-2,3,4,5-tetrahydrodipicolinate(2-) + NAD(+) in the intracellular. 2,3,4,5-Tetrahydrodipicolinate:NAD+ oxidoreductase (EC 1.3.1.26), encoded by YPC_4106.
- H2O + (S)-2,3,4,5-tetrahydrodipicolinate(2-) + succinyl-CoA(5-) <=> CoA + L-2-succinylamino-6-oxoheptanedioate(3-) in the intracellular. Succinyl-CoA:2,3,4,5-tetrahydropyridine-2,6-dicarboxylate N-succinyltransferase (EC 2.3.1.117), encoded by YPC_1079.
- L-2-succinylamino-6-oxoheptanedioate(3-) + L-glutamate <=> N-(3-carboxylatopropionyl)-LL-2,6-diaminopimelate(2-) + 2-oxoglutarate in the intracellular. N-Succinyl-L-2,6-diaminoheptanedioate:2-oxoglutarate amino-transferase (EC 2.6.1.17), encoded by YPC_0108.
- succinate(2-) + (2S,6S)-2,6-diaminopimelic acid dizwitterion <=> N-(3-carboxylatopropionyl)-LL-2,6-diaminopimelate(2-) + H2O in the intracellular. N-Succinyl-LL-2,6-diaminoheptanedioate amidohydrolase (EC 3.5.1.18), encoded by YPC_1319.
- pyruvate + L-aspartate 4-semialdehyde <=> H(+) + H2O + (4S)-4-hydroxy-2,3,4,5-tetrahydro-(2S)-dipicolinate in the intracellular. L-aspartate-4-semialdehyde hydro-lyase [adding pyruvate and cyclizing; (2S,4S)-4-hydroxy-2,3,4,5-tetrahydrodipicolinate-forming] (EC 4.3.3.-, 4.3.3.7), encoded by YPC_1309.
- H(+) + UDP-N-acetylmuramoyl-L-alanyl-D-glutamyl-6-carboxy-L-lysyl-D-alanyl-D-alanine + ADP + phosphate <=> UDP-N-acetylmuramoyl-L-alanyl-D-gamma-glutamyl-meso-2,6-diaminoheptanedioate(4-) + ATP + D-alanyl-D-alanine in the intracellular. UDP-N-acetylmuramoyl-L-alanyl-D-glutamyl-meso-2,6-diaminoheptanedioate:D-alanyl-D-alanine ligase(ADP-forming) (EC 6.3.2.10, 6.3.2.15), encoded by YPC_4063.
- H(+) + UDP-N-acetylmuramoyl-L-alanyl-D-gamma-glutamyl-meso-2,6-diaminoheptanedioate(4-) + ADP + phosphate <=> ATP + meso-2,6-diaminopimelic acid dizwitterion + UDP-N-acetylmuramoyl-L-alanyl-D-glutamate(4-) in the intracellular. UDP-N-acetylmuramoyl-L-alanyl-D-glutamate:(L)-meso-2,6-diaminoheptanedioate gamma-ligase (ADP-forming) (EC 6.3.2.13), encoded by YPC_4062.
- (2S,6S)-2,6-diaminopimelic acid dizwitterion <=> meso-2,6-diaminopimelic acid dizwitterion in the intracellular. LL-2,6-Diaminoheptanedioate 2-epimerase (EC 5.1.1.7), encoded by YPC_0386.
- H(+) + meso-2,6-diaminopimelic acid dizwitterion <=> CO(2) + L-lysinium(1+) in the intracellular. meso-2,6-diaminoheptanedioate carboxy-lyase (L-lysine-forming) (EC 4.1.1.20), encoded by YPC_1027.
- H2O + but-1-ene-1,2,4-tricarboxylate <=> (2R)-homocitrate in the intracellular. 2-Hydroxybutane-1,2,4-tricarboxylate hydro-lyase (EC 4.2.1.114, 4.2.1.36, 4.2.1.79), encoded by YPC_1851.

Subsystem: Lysine biosynthesis